Phospholipid Biosynthesis CL(15:0/10:0/15:0/10:0) (SMP0001820, PW001805)

Organism: Escherichia coli
Category: Metabolite Pathway / Metabolic

Summary
Phospholipids are membrane components in E. coli. The major phospholipids of E. coli are phosphatidylethanolamine, phosphatidylglycerol, and cardiolipin. All phospholipids contain sn-glycerol-3-phosphate esterified with fatty acids at the sn-1 and sn-2 positions. The reaction starts from a glycerone phosphate (dihydroxyacetone phosphate) produced in glycolysis. The glycerone phosphate is transformed into an sn-glycerol 3-phosphate (glycerol 3 phosphate) by NADPH-driven glycerol-3-phosphate dehydrogenase. sn-Glycerol 3-phosphate is transformed to a 1-acyl-sn-glycerol 3-phosphate (lysophosphatidic acid). This can be achieved by an sn-glycerol-3-phosphate acyltransferase that interacts either with a long-chain acyl-CoA or with an acyl-[acp]. The 1-acyl-sn-glycerol 3-phosphate is transformed into a 1,2-diacyl-sn-glycerol 3-phosphate (phosphatidic acid) through a 1-acylglycerol-3-phosphate O-acyltransferase. This compound is then converted into a CPD-diacylglycerol through a CTP phosphatidate cytididyltransferase. CPD-diacylglycerol can be transformed either into an L-1-phosphatidylserine or an L-1-phosphatidylglycerol-phosphate through a phosphatidylserine synthase or a phosphatidylglycerophosphate synthase, respectively. The L-1-phosphatidylserine transforms into L-1-phosphatidylethanolamine through a phosphatidylserine decarboxylase. On the other hand, L-1-phosphatidylglycerol-phosphate gets transformed into an L-1-phosphatidyl-glycerol through a phosphatidylglycerophosphatase. These 2 products combine to produce a cardiolipin and an ethanolamine. The L-1 phosphatidyl-glycerol can also interact with cardiolipin synthase resulting in a glycerol and a cardiolipin.

Reactions
1. Dihydroxyacetone phosphate + Hydrogen Ion + NADPH => NADP + Glycerol 3-phosphate; catalyst: glycerol-3-phosphate dehydrogenase (aerobic) (gpsA); EC 1.1.1.94
2. Acyl carrier protein (acpP) + Glycerol 3-phosphate => Acyl carrier protein (acpP) + LPA(18:1(9Z)/0:0); catalyst: Glycerol-3-phosphate acyltransferase (plsB)
3. LPA(18:1(9Z)/0:0) + Stearoyl-CoA => Coenzyme A + DG(19:1(9Z)/18:1(9Z)/0:0); catalyst: 1-acyl-sn-glycerol-3-phosphate acyltransferase (plsC)
4. Acyl carrier protein (acpP) + LPA(18:1(9Z)/0:0) => Acyl carrier protein (acpP) + DG(19:1(9Z)/18:1(9Z)/0:0); catalyst: 1-acyl-sn-glycerol-3-phosphate acyltransferase (plsC)
5. Octadecenoyl-CoA (N-C18:1CoA) + Glycerol 3-phosphate => Coenzyme A + LPA(18:1(9Z)/0:0); catalyst: Glycerol-3-phosphate acyltransferase (plsB)
6. Cytidine triphosphate + DG(15:0/10:0/0:0) + Hydrogen Ion => CDP-DG(15:0/10:0) + Pyrophosphate; catalyst: Phosphatidate cytidylyltransferase (cdsA)
7. L-Serine + CDP-DG(15:0/10:0) => Cytidine monophosphate + Hydrogen Ion + PS(15:0/10:0(3-OH)); catalyst: CDP-diacylglycerol--serine O-phosphatidyltransferase (pssA)
8. Hydrogen Ion + PS(15:0/10:0(3-OH)) => PE(15:0/10:0(3-OH)) + Carbon dioxide; catalyst: Phosphatidylserine decarboxylase proenzyme (psd)

Linked pathways
glycolysis and pyruvate dehydrogenase (SMP00807)

Proteins
1-acyl-sn-glycerol-3-phosphate acyltransferase (plsC, P26647); Glycerol-3-phosphate dehydrogenase [NAD(P)+] (gpsA, P0A6S7); CDP-diacylglycerol--serine O-phosphatidyltransferase (pssA, P23830); Acyl carrier protein (acpP, P0A6A8); Glycerol-3-phosphate acyltransferase (plsB, P0A7A7); Phosphatidate cytidylyltransferase (cdsA, P0ABG1); Phosphatidylserine decarboxylase proenzyme (psd, P0A8K1)

Metabolites
CDP-DG(15:0/10:0); Carbon dioxide; Coenzyme A; Cytidine monophosphate; Cytidine triphosphate; DG(15:0/10:0/0:0); DG(19:1(9Z)/18:1(9Z)/0:0); Dihydroxyacetone phosphate; Glycerol 3-phosphate; Hydrogen Ion; L-Serine; LPA(18:1(9Z)/0:0); NADP; NADPH; Octadecenoyl-CoA (N-C18:1CoA); PE(15:0/10:0(3-OH)); PS(15:0/10:0(3-OH)); Pyrophosphate; Stearoyl-CoA

References
PMID 26443744, PMID 8041620, PMID 9278503, PMID 16738553, PMID 10074094, PMID 6251087, PMID 6997313, PMID 1557036, PMID 2995358, PMID 2002065, PMID 9205837, PMID 3042771, PMID 7610040, PMID 3003065, PMID 8195097, PMID 9097040, PMID 2846511, PMID 8940025